# Cardiolipin Biosynthesis CL(i-13:0/i-12:0/i-22:0/a-17:0) (SMP0057174, PW058095)

Organism: Homo sapiens
Category: Disease

## Reactions and transport
1. NADH + Dihydroxyacetone phosphate + Hydrogen Ion => NAD + Glycerol 3-phosphate; catalyst: Glycerol-3-phosphate dehydrogenase [NAD(+)], cytoplasmic (GPD1)
2. Isotridecanoyl-CoA + Glycerol 3-phosphate => Coenzyme A + LPA(i-13:0/0:0); catalyst: Glycerol-3-phosphate acyltransferase 1, mitochondrial (GPAM)
3. LPA(i-13:0/0:0) + Isododecanoyl-CoA => Coenzyme A + PA(i-13:0/i-12:0); catalyst: 1-acyl-sn-glycerol-3-phosphate acyltransferase epsilon (AGPAT5)
4. Cytidine triphosphate + PA(i-13:0/i-12:0) => CDP-DG(i-13:0/i-12:0) + Pyrophosphate; catalyst: Phosphatidate cytidylyltransferase 2 (CDS2); EC 2.7.7.41
5. CDP-DG(i-13:0/i-12:0) + Glycerol 3-phosphate => Cytidine monophosphate + PGP(i-13:0/i-12:0); catalyst: CDP-diacylglycerol--glycerol-3-phosphate 3-phosphatidyltransferase, mitochondrial (PGS1); EC 2.7.8.5
6. Water + PGP(i-13:0/i-12:0) => PG(i-13:0/i-12:0) + Phosphate; catalyst: Phosphatidylglycerophosphatase and protein-tyrosine phosphatase 1 (PTPMT1)
7. CDP-DG(i-22:0/a-17:0) + PG(i-13:0/i-12:0) => Cytidine monophosphate + CL(i-13:0/i-12:0/i-22:0/a-17:0); catalyst: Cardiolipin synthase (CRLS1)

## Linked pathways
Glycolysis via Dihydroxyacetone phosphate

## Proteins
Phosphatidate cytidylyltransferase 2 (CDS2, O95674); Cardiolipin synthase (CRLS1, Q9UJA2); CDP-diacylglycerol--glycerol-3-phosphate 3-phosphatidyltransferase, mitochondrial (PGS1, Q32NB8); Glycerol-3-phosphate acyltransferase 1, mitochondrial (GPAM, Q9HCL2); Glycerol-3-phosphate dehydrogenase [NAD(+)], cytoplasmic (GPD1, P21695); Phosphatidylglycerophosphatase and protein-tyrosine phosphatase 1 (PTPMT1, Q8WUK0); 1-acyl-sn-glycerol-3-phosphate acyltransferase epsilon (AGPAT5, Q9NUQ2)

## Metabolites
CDP-DG(i-13:0/i-12:0); CDP-DG(i-22:0/a-17:0); CL(i-13:0/i-12:0/i-22:0/a-17:0); Coenzyme A; Cytidine monophosphate; Cytidine triphosphate; Dihydroxyacetone phosphate; Glycerol 3-phosphate; Hydrogen Ion; Isododecanoyl-CoA; Isotridecanoyl-CoA; LPA(i-13:0/0:0); NAD; NADH; PA(i-13:0/i-12:0); PG(i-13:0/i-12:0); PGP(i-13:0/i-12:0); Phosphate; Pyrophosphate; Water

## Summary
Cardiolipin (CL) is an important component of the inner mitochondrial membrane where it constitutes about 20% of the total lipid composition. It is essential for the optimal function of numerous enzymes that are involved in mitochondrial energy metabolism. (Wikipedia) Cardiolipin biosynthesis occurs mainly in the mitochondria, but there also exists an alternative synthesis route for CDP-diacylglycerol that takes place in the endoplasmic reticulum. This second route may supplement this pathway. All membrane-localized enzymes are coloured dark green in the image. First, dihydroxyacetone phosphate (or glycerone phosphate) from glycolysis is used by the cytosolic enzyme glycerol-3-phosphate dehydrogenase [NAD(+)] to synthesize sn-glycerol 3-phosphate. Second, the mitochondrial outer membrane enzyme glycerol-3-phosphate acyltransferase esterifies an acyl-group to the sn-1 position of sn-glycerol 3-phosphate to form 1-acyl-sn-glycerol 3-phosphate (lysophosphatidic acid or LPA). Third, the enzyme 1-acyl-sn-glycerol-3-phosphate acyltransferase converts LPA into phosphatidic acid (PA or 1,2-diacyl-sn-glycerol 3-phosphate) by esterifying an acyl-group to the sn-2 position of the glycerol backbone. PA is then transferred to the inner mitochondrial membrane to continue cardiolipin synthesis. Fourth, magnesium-dependent phosphatidate cytidylyltransferase catalyzes the conversion of PA into CDP-diacylglycerol. Fifth, CDP-diacylglycerol--glycerol-3-phosphate 3-phosphatidyltransferase synthesizes phosphatidylglycerophosphate (PGP). Sixth, phosphatidylglycerophosphatase and protein-tyrosine phosphatase dephosphorylates PGP to form phosphatidylglycerol (PG). Last, cardiolipin synthase catalyzes the synthesis of cardiolipin by transferring a phosphatidyl group from a second CDP-diacylglycerol to PG. It requires a divalent metal cation cofactor. Newly synthesized cardiolipins undergo remodeling, a process carried out by the enzyme tafazzin. A mutated tafazzin gene disrupts this post-synthetic remodeling and causes Barth syndrome (BTHS), an X-linked human disease (PMID: 16973164). BTHS patients seem to lack acyl specificity and consequently, many potential cardiolipin species can exist (PMID: 16226238).

## References
PMID 16678169, PMID 21173190, PMID 22409430, PMID 18238778, PMID 16460752, PMID 24549054, PMID 7772607, PMID 14702039, PMID 17974005